One subsystem of Model Exported from COBRA Toolbox (ashi198/GSMM_internship), a genome-scale metabolic model of an organism or community that the file does not name: 3 reactions and 3 genes.

1. amidinoproclavaminate amidinohydrolase
   H2O + Guanidinoproclavaminic acid <-> Urea + Proclavaminic acid  (unknownCompartment1)
   Genes: WP_099165449.1
   Note: Included by getKEGGModelForOrganism (using HMMs)

2. rxn03762
   L-Arginine + D-Glyceraldehyde 3-phosphate <-> Orthophosphate + L-N2-(2-Carboxyethyl)arginine  (unknownCompartment1)
   Genes: WP_065105564.1
   Note: Included by getKEGGModelForOrganism (using HMMs)

3. clavulanate:NADP+ oxidoreductase
   NADPH + H+ + Clavulanate-9-aldehyde <-> NADP+ + Clavulanic acid  (unknownCompartment1)
   Genes: WP_102295551.1
   Note: Included by getKEGGModelForOrganism (using HMMs)

Genes: WP_099165449.1, WP_065105564.1, WP_102295551.1

Subsystem: Clavulanic acid biosynthesis